Lysine degradation in Limosilactobacillus reuteri
Subsystem of Lactobacillus reuteri strain 117w (Tjmoutinho/Lactobacillus), a genome-scale metabolic model of Limosilactobacillus reuteri. It holds 3 reactions and 3 genes.
The model file names no subsystems; reactions are grouped by the subsystem or pathway that their identifiers have in BiGG, VMH, KEGG or MetaCyc, so a group may be only a fragment of its pathway.

reaction | equation | compartment | EC | gene rule | PMID
rxn02916_c: 6-Amino-2-oxohexanoate cyclation | 2-Oxo-6-aminocaproate => H2O + H+ + delta1-Piperideine-2-carboxylate | cytosol | - | - | -
rxn02045_c: D-2,6-Diaminohexanoic acid 5,6-aminomutase | D-Lysine <=> 2,5-Diaminohexanoate | cytosol | 5.4.3.4 | 1598_._323_._peg_._81 | -
rxn00314_c: N2-(D-1-carboxylethyl)-L-lysine:NADP+ oxidoreductase (L-lysine-forming) | H2O + NADP + Lysopine <=> NADPH + Pyruvate + L-Lysine + H+ | cytosol | 1.5.1.16 | 1598_._323_._peg_._2045 or 1598_._323_._peg_._806 | -